Arginine and proline metabolism in Streptococcus agalactiae FSL S3 062
Subsystem of AGORA2 Streptococcus agalactiae FSL S3 062, a genome-scale metabolic model of Streptococcus agalactiae FSL S3 062, version 2.01. It holds 19 reactions and 26 genes.

1. 1-Pyrroline-4-hydroxy-2-carboxylate aminohydrolase (decyclizing) (1P4H2CBXLAH), EC 3.5.4.22
   1-Pyrroline-4-hydroxy-2-carboxylate + Water + proton <=> 2,5-Dioxopentanoate + Ammonium  (cytosol)
   Genes: SAG0011_RS0111330

2. 5-deoxyadenosine nuclosidase (5DOAN)
   5-Deoxyadenosine + Water => 5-deoxyribose + Adenine  (cytosol)

3. Adenosylmethionine Decarboxylase (ADMDC), EC 4.1.1.50
   S-Adenosyl-L-methionine + proton => S-Adenosylmethioninamine + Carbon dioxide  (cytosol)

4. L-Arginine:glycine amidinotransferase (ARGAMDTR)
   4-Aminobutanoate + L-arginine <=> 4-Guanidinobutanoate + Ornithine  (cytosol)
   Genes: fsa or SAG0011_RS0107030 or SAG0011_RS0104590

5. ornithine transaminase (ORNTA), EC 2.6.1.13
   2-Oxoglutarate + Ornithine => L-Glutamate 5-semialdehyde + L-glutamate  (cytosol)

6. Glutamate-5-semialdehyde dehydrogenase, reversible (G5SDr), EC 1.2.1.41
   L-Glutamate 5-phosphate + proton + Nicotinamide adenine dinucleotide phosphate - reduced <=> L-Glutamate 5-semialdehyde + Nicotinamide adenine dinucleotide phosphate + hydrogenphosphate  (cytosol)
   Genes: SAG0011_RS0108045

7. glutamate 5-kinase (GLU5K), EC 2.7.2.11
   ATP + L-glutamate => ADP + L-Glutamate 5-phosphate  (cytosol)
   Genes: SAG0011_RS0108040 or proB

8. Arginine deiminase (ARGDA), EC 3.5.3.6
   L-arginine + Water => L-citrulline + Ammonium  (cytosol)
   Genes: (WP_000194842.1 or SAG0011_RS0108610) or (SAG0011_RS0108610 or WP_000194842.1)

9. Carbamate kinase (CBMKr), EC 2.7.2.2
   ATP + Carbon dioxide + Ammonium <=> ADP + Carbamoyl phosphate + 2 proton  (cytosol)
   Genes: SAG0011_RS0103390 or arcC or SAG0011_RS0108630 or WP_000237851.1

10. N-acetylornithine carbamoyltransferase (ACOCT), EC 2.1.3.9
   N(2)-acetyl-L-ornithine + Carbamoyl phosphate => N-Acetyl-L-citrulline + hydrogenphosphate  (cytosol)
   Genes: WP_001203822.1 or WP_000141860.1 or SAG0011_RS0108015

11. Creatinine iminohydrolase (CRTNIH)
   creatinine + Water + proton <=> N-Methylhydantoin + Ammonium  (cytosol)
   Genes: SAG0011_RS0111340

12. L-Erythro-4-Hydroxyglutamate:2-Oxoglutarate Aminotransferase (EHGLAT), EC 2.6.1.1
   2-Oxoglutarate + erythro-4-hydroxy-L-glutamate(1-) => 4-hydroxy-2-oxoglutarate(2-) + L-glutamate  (cytosol)
   Genes: SAG0011_RS0101700 or WP_000221828.1

13. 2-dehydro-3-deoxy-phosphogluconate aldolase (DDPGA), EC 4.1.2.14
   4-hydroxy-2-oxoglutarate(2-) <=> glyoxylate + Pyruvate  (cytosol)
   Genes: ((SAG0011_RS0108865 or SAG0011_RS0103295) and (SAG0011_RS0103295 or SAG0011_RS0108865)) or (SAG0011_RS0108865 or SAG0011_RS0103295)

14. gamma-glutamyl-gamma aminobutyric acid dehydrogenase (GGGABADr), EC 1.2.1.-
   gamma-glutamyl-gamma-butyraldehyde + Water + Nicotinamide adenine dinucleotide phosphate <=> gamma-glutamyl-gamma aminobutyric acid + 2 proton + Nicotinamide adenine dinucleotide phosphate - reduced  (cytosol)
   Genes: WP_000542446.1 or SAG0011_RS0107205

15. Gamma-glutamyl-gamma aminobutyric acid dehydrogenase, NAD (GGGABARr), EC 1.2.1.-
   gamma-glutamyl-gamma-butyraldehyde + Water + Nicotinamide adenine dinucleotide <=> gamma-glutamyl-gamma aminobutyric acid + 2 proton + Nicotinamide adenine dinucleotide - reduced  (cytosol)
   Genes: SAG0011_RS0107205 or WP_000542446.1

16. methylthioadenosine nucleosidase (MTAN), EC 3.2.2.16
   5-Methylthioadenosine + Water => 5-Methylthio-D-ribose + Adenine  (cytosol)
   Genes: SAG0011_RS0109730 and SAG0011_RS0109730

17. L-ProlineNADP+ 5-oxidoreductase (P5CRyr), EC 1.5.1.2
   Nicotinamide adenine dinucleotide phosphate + L-proline <=> 1-Pyrroline-5-carboxylate + 2 proton + Nicotinamide adenine dinucleotide phosphate - reduced  (cytosol)
   Genes: SAG0011_RS0110810 or WP_001872483.1

18. L-ProlineNAD+ 5-Oxidoreductase (PRO1x), EC 1.5.1.2, 1.5.99.8
   Nicotinamide adenine dinucleotide + L-proline => 1-Pyrroline-5-carboxylate + 2 proton + Nicotinamide adenine dinucleotide - reduced  (cytosol)
   Genes: SAG0011_RS0110810 or WP_001872483.1

19. Succinylarginine dihydrolase (SADH), EC 2.6.1.69
   2 Water + 2 proton + N2-Succinyl-L-arginine => Carbon dioxide + 2 Ammonium + N2-Succinyl-L-ornithine  (cytosol)
   Genes: SAG0011_RS0108610 or WP_000194842.1